Nucleotide metabolism - Proteus hauseri
KEGG pathway phau01232
Organism: Proteus hauseri (Prokaryotes > Bacteria > Enterobacteria > Proteus)
Derived from the reference map by orthology, which does not show that the pathway is active here.
Class: Pathway map

Deoxyribonucleotide biosynthesis, ADP/GDP/CDP/UDP => dATP/dGTP/dCTP/dUTP (module M00053, complete in this genome)
(1) ADP => dADP. dADP + Thioredoxin disulfide + H2O <=> Thioredoxin + ADP (R02017, EC 1.17.4.1). Catalysed by ribonucleoside-diphosphate reductase alpha chain: PH4a_00380, PH4a_11825; ribonucleoside-diphosphate reductase beta chain: PH4a_00385, nrdF (PH4a_11820).
(2) dADP <=> dATP. ATP + dADP <=> ADP + dATP (R01137, EC 2.7.4.6). Catalysed by nucleoside-diphosphate kinase: PH4a_01470.
(3) New starting compound: GDP => dGDP. dGDP + Thioredoxin disulfide + H2O <=> GDP + Thioredoxin (R02019, EC 1.17.4.1). Catalysed by ribonucleoside-diphosphate reductase alpha chain: PH4a_00380, PH4a_11825; ribonucleoside-diphosphate reductase beta chain: PH4a_00385, nrdF.
(4) dGDP <=> dGTP. ATP + dGDP <=> ADP + dGTP (R01857, EC 2.7.4.6). Catalysed by nucleoside-diphosphate kinase: PH4a_01470.
(5) New starting compound: CDP => dCDP. dCDP + Thioredoxin disulfide + H2O <=> Thioredoxin + CDP (R02024, EC 1.17.4.1). Catalysed by ribonucleoside-diphosphate reductase alpha chain: PH4a_00380, PH4a_11825; ribonucleoside-diphosphate reductase beta chain: PH4a_00385, nrdF.
(6) dCDP <=> dCTP. ATP + dCDP <=> ADP + dCTP (R02326, EC 2.7.4.6). Catalysed by nucleoside-diphosphate kinase: PH4a_01470.
(7) New starting compound: UDP <=> dUDP. dUDP + Thioredoxin disulfide + H2O <=> Thioredoxin + UDP (R02018, EC 1.17.4.1). Catalysed by ribonucleoside-diphosphate reductase alpha chain: PH4a_00380, PH4a_11825; ribonucleoside-diphosphate reductase beta chain: PH4a_00385, nrdF.
(8) dUDP <=> dUTP. ATP + dUDP <=> ADP + dUTP (R02331, EC 2.7.4.6). Catalysed by nucleoside-diphosphate kinase: PH4a_01470.

Pyrimidine deoxyribonucleotide biosynthesis, UDP => dTTP (module M00938, complete in this genome)
(1) UDP <=> dUDP. Reaction R02018 (PH4a_00380, PH4a_11825, PH4a_00385, nrdF), as in step 7 of module M00053.
(2) dUDP <=> dUTP. Reaction R02331 (PH4a_01470), as in step 8 of module M00053.
(3) dUTP => dUMP. dUTP + H2O <=> dUMP + Diphosphate (R02100, EC 3.6.1.23). Catalysed by dUTP diphosphatase: PH4a_07180.
(4) dUMP => dTMP. dUMP + 5,10-Methylenetetrahydrofolate <=> Dihydrofolate + dTMP (R02101, EC 2.1.1.45). Catalysed by thymidylate synthase: PH4a_03845.
(5) dTMP => dTDP. ATP + dTMP <=> ADP + dTDP (R02094, EC 2.7.4.9). Catalysed by dTMP kinase: PH4a_13640.
(6) dTDP <=> dTTP. ATP + dTDP <=> ADP + dTTP (R02093, EC 2.7.4.6). Catalysed by nucleoside-diphosphate kinase: PH4a_01470.

Guanine ribonucleotide biosynthesis, IMP => GDP,GTP (module M00050, complete in this genome)
(1) IMP => Xanthosine 5'-phosphate. IMP + NAD+ + H2O <=> Xanthosine 5'-phosphate + NADH + H+ (R01130, EC 1.1.1.205). Catalysed by IMP dehydrogenase: PH4a_17355.
(2) Xanthosine 5'-phosphate => GMP. ATP + Xanthosine 5'-phosphate + Ammonia <=> AMP + Diphosphate + GMP (R01230, EC 6.3.5.2). Catalysed by GMP synthase (glutamine-hydrolysing): guaA (PH4a_17350). Alternatively: ATP + Xanthosine 5'-phosphate + L-Glutamine + H2O <=> AMP + Diphosphate + GMP + L-Glutamate (R01231, EC 6.3.5.2). Catalysed by GMP synthase (glutamine-hydrolysing): guaA.
(3) GMP <=> GDP. ATP + GMP <=> ADP + GDP (R00332, EC 2.7.4.8). Catalysed by guanylate kinase: PH4a_05885.
(4) GDP <=> GTP. ATP + GDP <=> ADP + GTP (R00330, EC 2.7.4.6). Catalysed by nucleoside-diphosphate kinase: PH4a_01470.

Pyrimidine ribonucleotide biosynthesis, UMP => UDP/UTP,CDP/CTP (module M00052, complete in this genome)
(1) UMP <=> UDP. ATP + UMP <=> ADP + UDP (R00158, EC 2.7.4.22). Catalysed by uridylate kinase: PH4a_03665.
(2) UDP <=> UTP. ATP + UDP <=> ADP + UTP (R00156, EC 2.7.4.6). Catalysed by nucleoside-diphosphate kinase: PH4a_01470.
(3) UTP => CTP. ATP + UTP + Ammonia <=> ADP + Orthophosphate + CTP (R00571, EC 6.3.4.2). Catalysed by CTP synthase: pyrG (PH4a_11065). Alternatively: ATP + UTP + L-Glutamine + H2O <=> ADP + Orthophosphate + CTP + L-Glutamate (R00573, EC 6.3.4.2). Catalysed by CTP synthase: pyrG.
(4) CTP <=> CDP. ATP + CDP <=> ADP + CTP (R00570, EC 2.7.4.6). Catalysed by nucleoside-diphosphate kinase: PH4a_01470.

Adenine ribonucleotide biosynthesis, IMP => ADP,ATP (module M00049, complete in this genome)
(1) IMP => N6-(1,2-Dicarboxyethyl)-AMP. GTP + IMP + L-Aspartate <=> GDP + Orthophosphate + N6-(1,2-Dicarboxyethyl)-AMP (R01135, EC 6.3.4.4). Catalysed by adenylosuccinate synthase: PH4a_08315.
(2) N6-(1,2-Dicarboxyethyl)-AMP => AMP. N6-(1,2-Dicarboxyethyl)-AMP <=> Fumarate + AMP (R01083, EC 4.3.2.2). Catalysed by adenylosuccinate lyase: PH4a_06495, PH4a_13750.
(3) AMP <=> ADP. ATP + AMP <=> 2 ADP (R00127, EC 2.7.4.3). Catalysed by adenylate kinase: PH4a_03225.
(4) ADP <=> ATP. ATP + NDP <=> ADP + Nucleoside triphosphate (R00331, EC 2.7.4.6). Catalysed by nucleoside-diphosphate kinase: PH4a_01470.

Adenine ribonucleotide degradation, AMP => Urate (module M00958, partly present)
(1) AMP => IMP. Reaction R00181. No gene is listed for this step.
(2) IMP => Inosine. IMP + H2O <=> Inosine + Orthophosphate (R01126, EC 3.1.3.5). Catalysed by 5'-nucleotidase: PH4a_10260; 5'/3'-nucleotidase: PH4a_03425; 5'-nucleotidase / UDP-sugar diphosphatase: ushA (PH4a_03190).
(3) From the substrate of step 1: AMP => Adenosine. AMP + H2O <=> Adenosine + Orthophosphate (R00183, EC 3.1.3.5). Catalysed by 5'-nucleotidase: PH4a_10260; 5'/3'-nucleotidase: PH4a_03425; 5'-nucleotidase / UDP-sugar diphosphatase: ushA.
(4) Adenosine => Inosine. Adenosine + H2O <=> Inosine + Ammonia (R01560, EC 3.5.4.4). Catalysed by adenosine deaminase: PH4a_14980, add (PH4a_15080); purine-nucleoside/S-methyl-5'-thioadenosine phosphorylase / adenosine deaminase: PH4a_11695.
(5) Inosine <=> Hypoxanthine. Inosine + Orthophosphate <=> Hypoxanthine + alpha-D-Ribose 1-phosphate (R01863, EC 2.4.2.1). Catalysed by purine-nucleoside phosphorylase: PH4a_11305; purine-nucleoside phosphorylase: deoD (PH4a_04360); purine-nucleoside/S-methyl-5'-thioadenosine phosphorylase / adenosine deaminase: PH4a_11695.
(6) Hypoxanthine => Xanthine. Reaction R01768 or R01769. No gene is listed for this step.
(7) Xanthine => Urate. Reaction R02103 or R02107. No gene is listed for this step.

Guanine ribonucleotide degradation, GMP => Urate (module M00959, partly present)
(1) GMP => Guanosine. GMP + H2O <=> Guanosine + Orthophosphate (R01227, EC 3.1.3.5). Catalysed by 5'-nucleotidase: PH4a_10260; 5'/3'-nucleotidase: PH4a_03425; 5'-nucleotidase / UDP-sugar diphosphatase: ushA.
(2) Guanosine <=> Guanine. Guanosine + Orthophosphate <=> Guanine + alpha-D-Ribose 1-phosphate (R02147, EC 2.4.2.1). Catalysed by purine-nucleoside phosphorylase: PH4a_11305; purine-nucleoside phosphorylase: deoD; purine-nucleoside/S-methyl-5'-thioadenosine phosphorylase / adenosine deaminase: PH4a_11695.
(3) Guanine => Xanthine. Reaction R01676. No gene is listed for this step.
(4) Xanthine => Urate. Reaction R02103 or R02107. No gene is listed for this step.

Further reactions
- AMP => Adenine. AMP + H2O <=> Adenine + D-Ribose 5-phosphate (R00182, EC 3.2.2.4). Catalysed by AMP nucleosidase: PH4a_15615; pyrimidine/purine-5'-nucleotide nucleosidase: PH4a_03735.
- Adenine <=> AMP. AMP + Diphosphate <=> Adenine + 5-Phospho-alpha-D-ribose 1-diphosphate (R00190, EC 2.4.2.7). Catalysed by adenine phosphoribosyltransferase: PH4a_10685.
- Hypoxanthine => IMP. IMP + Diphosphate <=> Hypoxanthine + 5-Phospho-alpha-D-ribose 1-diphosphate (R01132, EC 2.4.2.8). Catalysed by hypoxanthine phosphoribosyltransferase: hpt (PH4a_10835).
- dGTP => Deoxyguanosine. dGTP + H2O <=> Deoxyguanosine + Triphosphate (R01856, EC 3.1.5.1). Catalysed by dGTPase: PH4a_11045.
- dGMP => Deoxyguanosine. dGMP + H2O <=> Deoxyguanosine + Orthophosphate (R01968, EC 3.1.3.5, 3.1.3.89). Catalysed by 5'-nucleotidase: PH4a_10260; 5'/3'-nucleotidase: PH4a_03425; 5'-deoxynucleotidase: PH4a_00540; 5'-nucleotidase / UDP-sugar diphosphatase: ushA.
- Deoxyguanosine <=> Guanine. Deoxyguanosine + Orthophosphate <=> Guanine + 2-Deoxy-D-ribose 1-phosphate (R01969, EC 2.4.2.1). Catalysed by purine-nucleoside phosphorylase: PH4a_11305; purine-nucleoside phosphorylase: deoD.
- Guanine => GMP. GMP + Diphosphate <=> Guanine + 5-Phospho-alpha-D-ribose 1-diphosphate (R01229, EC 2.4.2.22, 2.4.2.8). Catalysed by hypoxanthine phosphoribosyltransferase: hpt; xanthine phosphoribosyltransferase: PH4a_11525.
- dGMP <=> dGDP. ATP + dGMP <=> ADP + dGDP (R02090, EC 2.7.4.8). Catalysed by guanylate kinase: PH4a_05885.
- CMP => Cytosine. CMP + H2O <=> Cytosine + D-Ribose 5-phosphate (R00510, EC 3.2.2.10). Catalysed by pyrimidine/purine-5'-nucleotide nucleosidase: PH4a_03735.
- Cytosine => Uracil. Cytosine + H2O <=> Uracil + Ammonia (R00974, EC 3.5.4.1). Catalysed by cytosine/creatinine deaminase: PH4a_16620.
- Uracil => UMP. UMP + Diphosphate <=> Uracil + 5-Phospho-alpha-D-ribose 1-diphosphate (R00966, EC 2.4.2.9). Catalysed by uracil phosphoribosyltransferase: PH4a_17520.
- UMP => Uridine. UMP + H2O <=> Uridine + Orthophosphate (R00963, EC 3.1.3.5). Catalysed by 5'-nucleotidase: PH4a_10260; 5'/3'-nucleotidase: PH4a_03425; 5'-nucleotidase / UDP-sugar diphosphatase: ushA.
- Uridine => UMP. ATP + Uridine <=> ADP + UMP (R00964, EC 2.7.1.48). Catalysed by uridine kinase: PH4a_12705.
- UMP => Uracil. UMP + H2O <=> Uracil + D-Ribose 5-phosphate (R12955, EC 3.2.2.10). Catalysed by pyrimidine/purine-5'-nucleotide nucleosidase: PH4a_03735.
- Uridine => UMP. GTP + Uridine <=> GDP + UMP (R00968, EC 2.7.1.48). Catalysed by uridine kinase: PH4a_12705.
- Uridine <=> Uracil. Uridine + Orthophosphate <=> Uracil + alpha-D-Ribose 1-phosphate (R01876, EC 2.4.2.3). Catalysed by uridine phosphorylase: PH4a_09050.
- CMP => Cytidine. CMP + H2O <=> Cytidine + Orthophosphate (R00511, EC 3.1.3.5). Catalysed by 5'-nucleotidase: PH4a_10260; 5'/3'-nucleotidase: PH4a_03425; 5'-nucleotidase / UDP-sugar diphosphatase: ushA.
- Cytidine => CMP. ATP + Cytidine <=> ADP + CMP (R00513, EC 2.7.1.48). Catalysed by uridine kinase: PH4a_12705.
- CMP <=> CDP. ATP + CMP <=> ADP + CDP (R00512, EC 2.7.4.25). Catalysed by CMP/dCMP kinase: PH4a_13055.
- Cytidine => CMP. GTP + Cytidine <=> GDP + CMP (R00517, EC 2.7.1.48). Catalysed by uridine kinase: PH4a_12705.
- Cytidine => Uridine. Cytidine + H2O <=> Uridine + Ammonia (R01878, EC 3.5.4.5). Catalysed by cytidine deaminase: PH4a_12680.
- dUMP => dUDP. ATP + dUMP <=> ADP + dUDP (R02098, EC 2.7.4.9). Catalysed by dTMP kinase: PH4a_13640.
- dUMP => Deoxyuridine. dUMP + H2O <=> Deoxyuridine + Orthophosphate (R02102, EC 3.1.3.5, 3.1.3.89). Catalysed by 5'-nucleotidase: PH4a_10260; 5'/3'-nucleotidase: PH4a_03425; 5'-deoxynucleotidase: PH4a_00540; 5'-nucleotidase / UDP-sugar diphosphatase: ushA.
- Deoxyuridine => dUMP. ATP + Deoxyuridine <=> ADP + dUMP (R02099, EC 2.7.1.21). Catalysed by thymidine kinase: PH4a_16760.
- dCMP => Deoxycytidine. dCMP + H2O <=> Deoxycytidine + Orthophosphate (R01664, EC 3.1.3.5, 3.1.3.89). Catalysed by 5'-nucleotidase: PH4a_10260; 5'/3'-nucleotidase: PH4a_03425; 5'-deoxynucleotidase: PH4a_00540; 5'-nucleotidase / UDP-sugar diphosphatase: ushA.
- dCMP <=> dCDP. ATP + dCMP <=> ADP + dCDP (R01665, EC 2.7.4.25). Catalysed by CMP/dCMP kinase: PH4a_13055.
- Deoxycytidine => Deoxyuridine. Deoxycytidine + H2O <=> Deoxyuridine + Ammonia (R02485, EC 3.5.4.5). Catalysed by cytidine deaminase: PH4a_12680.
- dCTP => dUTP. dCTP + H2O <=> dUTP + Ammonia (R02325, EC 3.5.4.13). Catalysed by dCTP deaminase: PH4a_12710.
- dTMP => Thymidine. dTMP + H2O <=> Thymidine + Orthophosphate (R01569, EC 3.1.3.5, 3.1.3.89). Catalysed by 5'-nucleotidase: PH4a_10260; 5'/3'-nucleotidase: PH4a_03425; 5'-deoxynucleotidase: PH4a_00540; 5'-nucleotidase / UDP-sugar diphosphatase: ushA.
- Thymidine => dTMP. ATP + Thymidine <=> ADP + dTMP (R01567, EC 2.7.1.21). Catalysed by thymidine kinase: PH4a_16760.
- dTMP => Thymine. dTMP + H2O <=> Thymine + 2-Deoxy-D-ribose 1-phosphate (R12956, EC 3.2.2.10). Catalysed by pyrimidine/purine-5'-nucleotide nucleosidase: PH4a_03735.
- Thymidine <=> Thymine. Thymidine + Orthophosphate <=> Thymine + 2-Deoxy-D-ribose 1-phosphate (R01570, EC 2.4.2.4). Catalysed by thymidine phosphorylase: deoA (PH4a_04370).
- dTTP => dTMP. dTTP + H2O <=> dTMP + Diphosphate (R11323, EC 3.6.1.9, 3.6.1.-). Catalysed by nucleoside triphosphate diphosphatase: PH4a_11060; nucleoside triphosphate pyrophosphatase: PH4a_09600.
- Inosine <=> IMP. ATP + Inosine <=> ADP + IMP (R01131, EC 2.7.1.73). Catalysed by inosine kinase: PH4a_03210.
- Adenosine <=> Adenine. Adenosine + Orthophosphate <=> Adenine + alpha-D-Ribose 1-phosphate (R01561, EC 2.4.2.1). Catalysed by purine-nucleoside phosphorylase: PH4a_11305; purine-nucleoside phosphorylase: deoD; purine-nucleoside/S-methyl-5'-thioadenosine phosphorylase / adenosine deaminase: PH4a_11695.
- Xanthine => Xanthosine 5'-phosphate. Xanthosine 5'-phosphate + Diphosphate <=> Xanthine + 5-Phospho-alpha-D-ribose 1-diphosphate (R02142, EC 2.4.2.22, 2.4.2.8). Catalysed by hypoxanthine phosphoribosyltransferase: hpt; xanthine phosphoribosyltransferase: PH4a_11525.
- Xanthosine 5'-phosphate => Xanthosine. Xanthosine 5'-phosphate + H2O <=> Xanthosine + Orthophosphate (R02719, EC 3.1.3.5). Catalysed by 5'-nucleotidase: PH4a_10260; 5'/3'-nucleotidase: PH4a_03425; 5'-nucleotidase / UDP-sugar diphosphatase: ushA.
- Xanthosine <=> Xanthine. Xanthosine + Orthophosphate <=> Xanthine + alpha-D-Ribose 1-phosphate (R02297, EC 2.4.2.1). Catalysed by purine-nucleoside phosphorylase: PH4a_11305; purine-nucleoside phosphorylase: deoD.
- ATP => AMP. ATP + H2O <=> AMP + Diphosphate (R00087, EC 3.6.1.9). Catalysed by nucleoside triphosphate diphosphatase: PH4a_11060.
- ATP => dATP. ATP + Formate <=> dATP + CO2 + H2O (R11634, EC 1.1.98.6). Catalysed by ribonucleoside-triphosphate reductase (formate): PH4a_08665.
- GTP => GMP. GTP + H2O <=> GMP + Diphosphate (R00426, EC 3.6.1.9). Catalysed by nucleoside triphosphate diphosphatase: PH4a_11060.
- GTP => dGTP. GTP + Formate <=> dGTP + CO2 + H2O (R11633, EC 1.1.98.6). Catalysed by ribonucleoside-triphosphate reductase (formate): PH4a_08665.
- UTP => UMP. UTP + H2O <=> UMP + Diphosphate (R00662, EC 3.6.1.9, 3.6.1.-). Catalysed by nucleoside triphosphate diphosphatase: PH4a_11060; nucleoside triphosphate pyrophosphatase: PH4a_09600.
- UTP => dUTP. UTP + Formate <=> dUTP + CO2 + H2O (R11635, EC 1.1.98.6). Catalysed by ribonucleoside-triphosphate reductase (formate): PH4a_08665.
- CTP => CMP. CTP + H2O <=> CMP + Diphosphate (R00515, EC 3.6.1.9, 3.6.1.-). Catalysed by nucleoside triphosphate diphosphatase: PH4a_11060; nucleoside triphosphate pyrophosphatase: PH4a_09600.
- CTP => dCTP. CTP + Formate <=> dCTP + CO2 + H2O (R11636, EC 1.1.98.6). Catalysed by ribonucleoside-triphosphate reductase (formate): PH4a_08665.
- Guanosine <=> GMP. ATP + Guanosine <=> ADP + GMP (R01228, EC 2.7.1.73). Catalysed by inosine kinase: PH4a_03210.
- XTP => Xanthosine 5'-phosphate. XTP + H2O <=> Xanthosine 5'-phosphate + Diphosphate (R02720, EC 3.6.1.66). Catalysed by XTP/dITP diphosphohydrolase: PH4a_11375.
- dIDP <=> dITP. ATP + dIDP <=> ADP + dITP (R03530, EC 2.7.4.6). Catalysed by nucleoside-diphosphate kinase: PH4a_01470.
- dITP => 2'-Deoxyinosine 5'-phosphate. dITP + H2O <=> 2'-Deoxyinosine 5'-phosphate + Diphosphate (R03531, EC 3.6.1.66). Catalysed by XTP/dITP diphosphohydrolase: PH4a_11375.
- 2'-Deoxyinosine 5'-phosphate => Deoxyinosine. 2'-Deoxyinosine 5'-phosphate + H2O <=> Deoxyinosine + Orthophosphate (R12958, EC 3.1.3.5, 3.1.3.89). Catalysed by 5'-nucleotidase: PH4a_10260; 5'/3'-nucleotidase: PH4a_03425; 5'-deoxynucleotidase: PH4a_00540; 5'-nucleotidase / UDP-sugar diphosphatase: ushA.
- Deoxyinosine <=> Hypoxanthine. Deoxyinosine + Orthophosphate <=> Hypoxanthine + 2-Deoxy-D-ribose 1-phosphate (R02748, EC 2.4.2.1). Catalysed by purine-nucleoside phosphorylase: PH4a_11305; purine-nucleoside phosphorylase: deoD.
- XTP => XDP. XTP + H2O <=> XDP + Orthophosphate (R12589, EC 3.6.1.73). Catalysed by inosine/xanthosine triphosphatase: PH4a_09995.
- ITP => IDP. ITP + H2O <=> IDP + Orthophosphate (R00719, EC 3.6.1.73). Catalysed by inosine/xanthosine triphosphatase: PH4a_09995.
- IDP <=> ITP. ATP + IDP <=> ADP + ITP (R00722, EC 2.7.4.6). Catalysed by nucleoside-diphosphate kinase: PH4a_01470.
- dAMP <=> dADP. ATP + dAMP <=> ADP + dADP (R01547, EC 2.7.4.3). Catalysed by adenylate kinase: PH4a_03225.
- dAMP => Deoxyadenosine. dAMP + H2O <=> Deoxyadenosine + Orthophosphate (R02088, EC 3.1.3.5, 3.1.3.89). Catalysed by 5'-nucleotidase: PH4a_10260; 5'/3'-nucleotidase: PH4a_03425; 5'-deoxynucleotidase: PH4a_00540; 5'-nucleotidase / UDP-sugar diphosphatase: ushA.
- Deoxyadenosine => Deoxyinosine. Deoxyadenosine + H2O <=> Deoxyinosine + Ammonia (R02556, EC 3.5.4.4). Catalysed by adenosine deaminase: PH4a_14980, add.
- Deoxyadenosine <=> Adenine. Deoxyadenosine + Orthophosphate <=> Adenine + 2-Deoxy-D-ribose 1-phosphate (R02557, EC 2.4.2.1). Catalysed by purine-nucleoside phosphorylase: PH4a_11305; purine-nucleoside phosphorylase: deoD.

Modules complete in this genome
- Adenine ribonucleotide biosynthesis, IMP => ADP,ATP (M00049)
- Guanine ribonucleotide biosynthesis, IMP => GDP,GTP (M00050)
- Pyrimidine ribonucleotide biosynthesis, UMP => UDP/UTP,CDP/CTP (M00052)
- Deoxyribonucleotide biosynthesis, ADP/GDP/CDP/UDP => dATP/dGTP/dCTP/dUTP (M00053)
- Pyrimidine deoxyribonucleotide biosynthesis, UDP => dTTP (M00938)
